Purine catabolism in Cutibacterium acnes PRP 38
Subsystem of AGORA2 Cutibacterium acnes PRP 38, a genome-scale metabolic model of Cutibacterium acnes PRP 38, version 2.01. It holds 10 reactions and 9 genes.

- 5-amino-1-(5-phospho-D-ribosyl)imidazole-4-carboxylate + H+ -> 5-amino-1-(5-phospho-D-ribosyl)imidazole + CO2 in the cytosol. 5aizc decarboxylase (EC 4.1.1.21), encoded by (TICEST70_RS10495 and TICEST70_RS10490) or TICEST70_RS10490 or TICEST70_RS10495. MetaNetX MNXR81638.
- 5-Hydroxyisourate + H2O <-> 5-Hydroxy-2-oxo-4-ureido-2,5-dihydro-1H-imidazole-5-carboxylate + H+ in the cytosol. 5-Hydroxyisourate amidohydrolase, encoded by TICEST70_RS03085 or WP_002517994.1.
- Adenosine + H2O -> Adenine + D-ribose in the cytosol. adenosine hydrolase (EC 3.2.2.8), encoded by TICEST70_RS0110825. MetaNetX MNXR68287.
- 2-deoxyadenosine + phosphate <-> 2-Deoxy-D-ribose 1-phosphate + Adenine in the cytosol. Purine-Nucleoside Phosphorylase (Deoxyadenosine) (EC 2.4.2.1), encoded by TICEST70_RS10405 or WP_032503948.1. Rhea 27745; KEGG R02557; MetaNetX MNXR103344.
- Deoxyguanosine + phosphate <-> 2-Deoxy-D-ribose 1-phosphate + Guanine in the cytosol. Purine-Nucleoside Phosphorylase (Deoxyguanosine) (EC 2.4.2.1, 2.4.2.4), encoded by TICEST70_RS10405 or WP_032503948.1. Rhea 27741; KEGG R01969; MetaNetX MNXR103346.
- Deoxyinosine + phosphate <-> 2-Deoxy-D-ribose 1-phosphate + Hypoxanthine in the cytosol. Purine-Nucleoside Phosphorylase (Deoxyinosine) (EC 2.4.2.1, 2.4.2.4), encoded by TICEST70_RS10405 or WP_032503948.1. Rhea 27753; KEGG R02748; MetaNetX MNXR103348.
- Inosine + phosphate <-> Hypoxanthine + alpha-D-Ribose 1-phosphate in the cytosol. Purine-Nucleoside Phosphorylase (Inosine) (EC 2.4.2.1, 2.4.2.15), encoded by TICEST70_RS10405 or WP_032503948.1. Rhea 27649; KEGG R01863; MetaNetX MNXR103347.
- Nebularine + phosphate <-> Purine + alpha-D-Ribose 1-phosphate in the cytosol. Purine nucleoside:orthophosphate ribosyltransferase, encoded by WP_032503948.1.
- Guanosine + phosphate <-> Guanine + alpha-D-Ribose 1-phosphate in the cytosol. Purine-Nucleoside Phosphorylase (Guanosine) (EC 2.4.2.1, 2.4.2.15), encoded by TICEST70_RS10405 or WP_032503948.1. Rhea 13236; KEGG R02147; MetaNetX MNXR103345.
- Diphosphate + Xanthosine 5-phosphate <-> 5-Phospho-alpha-D-ribose 1-diphosphate + Xanthine in the cytosol. Xanthine phosphoribosyltransferase, reversible (EC 2.4.2.22, 2.4.2.8), encoded by TICEST70_RS06355 or TICEST70_RS04705. MetaNetX MNXR70076.